Artificial in an organism or community that the file does not name
Subsystem of HepG2_ecModel_protConstrained (SysBioChalmers/EnzymeConstrained_humanModels), a genome-scale metabolic model of an organism or community that the file does not name. It holds 16 reactions.
The model file names no subsystems; reactions are grouped by the subsystem or pathway that their identifiers have in BiGG, VMH, KEGG or MetaCyc, so a group may be only a fragment of its pathway.

1. human_ATPMaintenance
   ATP + H2O -> ADP + Pi  (cytosol)

2. human_proteinPool
   0.0937 alanine + 0.0507 arginine + 0.04 asparagine + 0.04 aspartate + 0.0142 cysteine + 0.1118 glutamine + 0.1831 glycine + 0.0198 histidine + 0.0309 isoleucine + 0.0664 leucine + 0.0571 lysine + 0.0156 methionine + 0.029 phenylalanine + 0.0853 proline + 0.0491 serine + 0.0402 threonine + 0.0072 tryptophan + 0.019 tyrosine + 0.0471 valine -> proteinPool  (cytosol)

3. HumanGrowth
   glycogen [cytosol] + 6 proteinPool [cytosol] + 80 growthMaintenance [cytosol] + 0.1 human_RNAPool [cytosol] + 0.1 human_DNAPool [cytosol] + 0.3 lipidPool [cytosol] -> biomass [extracellular]

4. humanGrowthTransport
   biomass -> biomass  (extracellular)

5. human_GrowthMaintenance
   ATP + H2O -> ADP + Pi + growthMaintenance  (cytosol)

6. human_DNAPool
   0.3 dAMP + 0.2 dCMP + 0.2 dGMP + 0.3 dTMP -> human_DNAPool  (cytosol)

7. human_RNAPool
   0.18 AMP + 0.3 CMP + 0.34 GMP + 0.18 UMP -> human_RNAPool  (cytosol)

8. ApproxPhosphatidate
   ATP + 2 palmitate + sn-glycerol-3-phosphate -> AMP + PPi + phosphatidate  (cytosol)

9. ApproxCDPdiacylglycerol
   CTP + phosphatidate -> PPi + CDP-diacylglycerol  (cytosol)

10. ApproxPSerine
   serine + CDP-diacylglycerol -> CMP + phosphatidylserine  (cytosol)

11. PhosphatidylPool
   0.189 phosphatidylserine + 0.223 phosphatidylcholine + 0.588 phosphatidylethanolamine -> phosphatidylPool  (cytosol)

12. lipidPool
   0.331 cholesterol + 0.384 phosphatidylPool -> lipidPool  (cytosol)

13. ApproxPCholine
   choline + CDP-diacylglycerol -> CMP + phosphatidylcholine  (cytosol)

14. ApproxPEthanolAmine
   ethanolamine + CDP-diacylglycerol -> CMP + phosphatidylethanolamine  (cytosol)

15. FattyAcidPool
   H2O + 0.003 margaric acid + 0.126 myristic acid + 1.056 oleate + 1.308 palmitate + 0.222 palmitolate + 0.012 pentadecylic acid + sn-glycerol-3-phosphate + 0.27 stearate -> Pi + fattyAcidPool  (cytosol)

Boundary reactions, extracellular, leaves the system: biomass.